Exchange/demand reaction in Escherichia coli KTE147
Subsystem of AGORA2 Escherichia coli KTE147, a genome-scale metabolic model of Escherichia coli KTE147, version 2.01. It holds 583 reactions and 118 genes.

- ATP + H2O => ADP + H+ + phosphate in the cytosol. Demand for ATP, Cytosolic, no gene assigned.
- => DNA replication in the cytosol. DNA replication, encoded by (WP_000918848.1 or A313_RS13850 or WP_001141534.1) and A313_RS14095 and A313_RS10675 and (WP_032159210.1 or A313_RS22170 or A313_RS24545 or A313_RS0122765 or A313_RS08920 or A313_RS22675) and A313_RS09560 and A313_RS04000 and unknown gene and A313_RS06140 and A313_RS17050 and unknown gene and (WP_000072067.1 or A313_RS10685) and unknown gene and (WP_001281252.1 or A313_RS17870) and A313_RS01915 and unknown gene and (WP_000059111.1 or A313_RS10670) and A313_RS10165 and unknown genes and (WP_001295576.1 or A313_RS00590) and A313_RS14015 and A313_RS04725.
- => Protein biosynthesis in the cytosol. Protein biosynthesis, encoded by A313_RS16130 and A313_RS08210 and A313_RS09310 and A313_RS13100 and A313_RS20640 and unknown gene and A313_RS12820 and A313_RS07930 and A313_RS16580 and A313_RS18425 and A313_RS09320 and (A313_RS12855 or WP_000004443.1) and A313_RS19500 and A313_RS12580 and unknown gene and A313_RS02665 and A313_RS04425 and A313_RS20255 and (A313_RS09555 or A313_RS05580) and A313_RS03990 and A313_RS10665 and unknown gene and A313_RS06930 and A313_RS11485 and A313_RS15865 and A313_RS12765 and A313_RS08225 and A313_RS11490 and A313_RS12705 and A313_RS12695 and A313_RS20240 and unknown gene and A313_RS12810 and A313_RS12770 and A313_RS12800 and A313_RS06215 and A313_RS12775 and A313_RS12585 and A313_RS12730 and (A313_RS08595 or A313_RS14865) and A313_RS20245 and A313_RS12805 and A313_RS12710 and A313_RS13300 and A313_RS17095 and A313_RS12740 and A313_RS12745 and A313_RS12750 and A313_RS12720 and A313_RS12690 and A313_RS20250 and (A313_RS05585 or A313_RS12795) and A313_RS13295 and A313_RS11055 and A313_RS12700 and A313_RS12715 and A313_RS13855 and A313_RS13105 and A313_RS12755 and A313_RS12785 and A313_RS12780 and A313_RS16115 and A313_RS09315 and A313_RS12370 and A313_RS12760 and A313_RS06920 and A313_RS12725 and A313_RS20260 and A313_RS11050 and A313_RS19450 and A313_RS02835 and A313_RS12685 and A313_RS01965 and A313_RS06120 and A313_RS13400 and A313_RS12735 and A313_RS08215.
- => RNA transcription in the cytosol. RNA transcription, encoded by unknown genes and A313_RS09300 and A313_RS16300 and unknown gene and (A313_RS13845 or WP_000437371.1) and A313_RS09305 and (WP_001031055.1 or A313_RS13380) and (A313_RS10660 or WP_000239730.1) and A313_RS16125 and (WP_000575121.1 or A313_RS17410) and A313_RS12815 and A313_RS13895.
Boundary reactions, cytosol, leaves the system: 4-Hydroxy-benzyl alcohol; 5-deoxyribose; 5-Methylthio-D-ribose; S-Adenosyl-4-methylthio-2-oxobutanoate; glycolaldehyde; Hydroquinone; Sodium; Biotin; 5-Deoxyadenosine; glycine betaine; KDO(2)-lipid IV(A) with laurate; [ThiS protein].
Boundary reactions, cytosol, both ways: 4,5-dihydroxy-2,3-pentanedione; Produced biomass; 5,6-Dimethylbenzimidazole; Sulfur; Thiocarboxy-[ThiS protein].
Boundary reactions, extracellular space, both ways: 1,5-Diaminopentane; 1-hydroxy S-ibuprofen; 1-hydroxy S-ibuprofen-glucuronide; 1-OH-midazolam-glucuronide; 1-OH-midazolam; 2-Dehydro-3-deoxy-D-gluconate; 2-Demethylmenaquinone 8; 2-hydroxy-atorvastatin-acid / ortho-hydroxy-atorvastatin acid; 2-hydroxy-atorvastatin-acyl-glucuronide; 2-hydroxy-atorvastatin-lactone / ortho-hydroxy-atorvastatin lactone; 2-hydroxy-atorvastatin-lactone-glucuronide; 2-hydroxy-S-ibuprofen; 2-hydroxy S-ibuprofen-glucuronide; 2-Oxobutanoate; 2-Hydroxycarbamazepine; 2-Hydroxy Carbamazepine Glucuronide; 2-Hydroxymetronidazole; 2-Hydroxymetronidazole Glucuronide; (3,4-dihydroxyphenyl)acetate; L-dopa; 3-hydroxy S-ibuprofen; 3-hydroxy S-ibuprofen-glucuronide; 3-Hydroxyphenylacetate; 3-methoxy-acetaminophen; 3-Hydroxycarbamazepine; 3-Hydroxy Carbamazepine Glucuronide; 3-Hydroxydesloratadine; 3-Hydroxydesloratadine Glucuronide; 3-Hydroxy N-Desethylamiodarone (3-Hydroxy_MDEA) (M8); 3-Hydroxy N-Desethylamiodarone Glucuronide (3-Hydroxy_MDEA_Glc) (M15); 3-Hydroxymorphinan; 3-Hydroxymorphinan O-Glucuronide; 4-Aminobutanoate; 4-Aminobenzoate; 4-Dehydroxytempol; 4-Dehydroxytempol 1-O-Glucuronide; 4-OH-midazolam-glucuronide; (4-hydroxyphenyl)acetaldehyde; 4-Hydroxydiclofenac; 4-Hydroxydiclofenac Glucuronide; 4-Hydroxybenzyl Ketoprofen; 4-Hydroxybenzyl Ketoprofen Glucuronide; 4-Hydroxy Levamisole (M1); 4-Hydroxy Levamisole Glucuronide; 4-Hydroxymethamphetamine; 4-Hydroxymethamphetamine Glucuronide; 4-Hydroxypropanolol; 4-Hydroxypropranolol Glucuronide; 4-Hydroxytriazolam; 4-Hydroxy Triazolam Glucuronide; 4-Hydroxyvoriconazole; 4-Hydroxyvoriconazole Glucuronide; 4-OH-midazolam; 5-Aminosalicylic Acid (Mesalamine); 5-Fluorouracil; 5-Methyltetrahydrofolate; 5-Hydroxy-Sulfapyridine; 5-Hydroxy-Sulfapyridine-O-Glucuronide; 5-hydroxy-fluvastatin; 5-hydroxy-fluvastatin-glucuronide; 6-beta-OH-gliclazide; 6-beta-OH-gliclazide-glucuronide; 6-hydroxy-fluvastatin; 6-hydroxy-fluvastatin-glucuronide; 7-Aminoclonazepam; 7-beta-OH-gliclazide; 7-beta-OH-gliclazide-glucuronide; 7-Dehydrochenodeoxycholate; 3alpha,12alpha-Dihydroxy-7-oxo-5beta-cholanate; 7-hydroxy-Efavirenz; 7-hydroxy-Efavirenz Glucuronide; 8,14-Dihydroxyefavirenz; 8,14-Dihydroxyefavirenz Glucuronide; 8-hydroxy-Efavirenz; 8-hydroxy-Efavirenz Glucuronide; chenodeoxycholate; L-cysteate(1-); N-Hydroxylated Phenacetin; N-Hydroxylated Phenacetin Glucuronide; R-6-Hydroxywarfarin; R-6-Hydroxywarfarin Glucuronate; R-7-Hydroxywarfarin; R-7-Hydroxy Warfarin Glucuronate; R-8-Hydroxywarfarin; R-8-Hydroxywarfarin Glucuronate; S-4-Hydroxywarfarin; S-4-Hydroxywarfarin Glucuronate; S-6-Hydroxywarfarin; S-6-Hydroxywarfarin Glucuronate; Acetate; N-Acetyl-5-Aminosalicylic Acid; Acetyl 4-Aminobenzoylglycine; Acetyl 4-Aminobenzoylglycine Glucuronide; Acetoacetate; Acetaldehyde; N-acetyl-D-glucosamine; N-Acetylisoniazid; acetaminophen/ paracetamol; Acetaminophen Glucuronide; Acetaminophen glucuronide; Adenosine; Adenosylcobalamin; 2-Oxoglutarate; D-alanine; L-alanine; L-alanyl-L-aspartate; L-alanyl-L-glutamine; L-alanyl-L-glutamate; L-alanylglycine; L-alanyl-L-histidine; L-alanyl-L-leucine; L-alanyl-L-threonine; Allantoin; 4-Hydroxyalprazolam; 4-Hydroxyalprazolam Glucuronide; Alpha-Hydroxyalprazolam; Alpha-Hydroxyalprazolam Glucuronide; Desmethylalfentanil (AM14); Desmethylalfentanil Glucuronide (AM14 Glucuronide); AM1c (cyclosporine); AM1c-glucuronide (cyclosporine); N-(4-Hydroxyphenyl)Propanamide (AM5); N-(4-Hydroxyphenyl)Propanamide Glucuronide (AM5 Glucuronide); Desmethylnoralfentanil (AM6); Desmethylnoralfentanil Glucuronide (AM6 Glucuronide); Amiodarone; Carboxylamiodarone (M12); Carboxylamiodarone Glucuronide (M19); Amiodarone Glucuronide (M16); 4-Aminobenzoylglycine; 4-Aminobenzoylglycine Glucuronide; Oxidation Product Of M3 M6; Amantadine M6 Glucuronide; 7-Amino Nitrozepam; L-arabinose; Arbutin; L-arginine; L-asparagine; arsenite; arsenate; L-aspartate; atorvastatin-acid; atorvastatin-acyl-glucuronide / G2; atorvastatin-ether-glucuronide -G1; atorvastatin-lactone; atorvastatin-lactone-ether-glucuronide / G3; (R)-3-hydroxybutyrate; (Bis-(P-Hydroxyphenyl)-Pyridyl-2-Methane; Bis-(P-Hydroxy-Phenyl)-Pyridyl-2-Methane Glucuronide; BILR 355.
Boundary reactions, extracellular space, both ways: BILR M10; BILR M12; BILR M14; BILR M15; BILR M16; BILR M7; Bosentan; Bosentan Glucuronide; Biotin; Butyrate; butanesulfonate; benzoate; Benzoic Acid Glucuronide; Benzamide; calcium(2+); S-carboxy ibuprofen; S-carboxy ibuprofen glucuronide; Cob(I)alamin; Cob(II)alamin; Carbamazepine; Carbamazepine Glucuronide; Cadmium; CD6168; CD6168 Glucuronide; L-cysteinylglycine; Chloramphenicol; Chloramphenicol 3-Glucuronide; Choline; Cholate; Citrate; Chloride; Celecoxib; Carboxycelecoxib; Carboxycelecoxib Glucuronide; Celecoxib Glucuronide; Clopidogrel Carboxylic Acid; Clopidogrel Acyl-Beta-D-Glucuronide; Carbon dioxide; Co2+; L-Carnitine; cerivastatin-M1; cerivastatin-M23; cytosine; crotonobetaine; Cu2+; cerivastatin-M1-glucuronide; cerivastatin-M23-glucuronide; Cyanate; Cytidine; Clonazepam; Deaminated Amiodarone (M5); Deaminated Amiodarone Glucuronide (M14); 2-deoxyadenosine; Diclofenac; Diclofenac Acyl Glucuronide; deoxycholic acid; Deoxycytidine; Di-N-Desethylamiodarone (DDEA); Di-N-Desethylamiodarone Glucuronide Conjugate (DDEA_Glc); Desmethylastemizole; Desmethylastemozole Glucuronide; Gemcitabine; 2,2-Difluorodeoxyuridine; glycochenodeoxycholate; Deoxyguanosine; 5,6-Dihydro-5-fluorouracil; 2,3-dihydroxicinnamic acid; 3-(2,3-Dihydroxyphenyl)propanoate; Digoxin; Digoxin 16-Glucuronide; Deoxyinosine; Deleobuvir; Deleobuvir Glucuronide; Dimethylamine; Dimethyl sulfide; Dimethyl sulfoxide; 5-O-Desmethyl Donepezil; 6-O-Desmethyldonepezil; Donepezil Metabolite M11; Donepezil Metabolite M12; Donepezil Metabolite M13; Donepezil Metabolite M14; Donepezil Metabolite M9; Etravarine Dihydroxylated (M4, M5, M6); Etravarine Dihydroxylated Glucuronide; Dihydroxyvoriconazole; Dihydroxyvoriconazole Glucuronide; Dopamine; 2-deoxy-D-ribose; Deoxyuridine; Dextrorphan; Dextrorphan O-Glucuronide; Efavirenz; Efavirenz Glucuronide; Eltrombopag; Eltrombopag Glucuronide (M2); Eltrombopag M3 (Glucuronide Conjugate); Eltrombopag M4 (Glucuronide Conjugate); Estradiol c; 17beta-estradiol 3-glucosiduronic acid; Estriol c; 16-Glucuronide-estriol; Estrone cytosol; estrone 3-glucosiduronic acid; Ethanolamine; ethanesulfonate; Ethanol; Ezetimibe; Ezetimibe Glucuronide; formaldehyde; 5-Fluorocytosine; Fe2+; Fe3+; Ferrichrome; Folate; Formate; D-Fructose; D-Fructuronate; L-Fucose 1-phosphate; Fumarate; fluvastatin; fluvstatin-glucuronide; des-isopropyl-dihydro-fluvastatin-tetranor; des-isopropyl-dihydro-fluvastatin-tetranor-glucuronide; D-Glucose 6-phosphate; D-Galactose; D-Galactarate; D-Galactonate; galactitol; D-Galacturonate; D-Glucosamine; gamma-butyrobetaine; glycocholate; glucuronide-conjugate of 3-methoxy-acetaminophen; D-glucose; D-gluconate; D-glucarate(2-); D-glucuronate; L-glutamine; Galantamine; Galantamine Glucuronide; L-glutamate; Glycine; Glycyl-L-asparagine; Glycyl-L-aspartate; glycine betaine; Glycerol; Glycerol 3-phosphate; glycolate; Gly-Cys.
Boundary reactions, extracellular space, both ways: Glycyl-L-glutamine; Glycyl-L-glutamate; Glycylleucine; Glycyl-L-methionine; Glycylphenylalanine; Glycylproline; Glycyl-L-tyrosine; Gemfibrozil; Gemfibrozil 1-O-Beta-Glucuronide; Gemfibrozil M1 (4-Ring Hydroxylated Metabolite); Gemfibrozil M2 (Benzyl Alcohol Metabolite); Gemfibrozil M3 (Benzoic Acid Metabolite); M3 Glucuronide; M2 Glucuronide; M1 Glucuronide; Guanosine; glucuronide-thiomethyl-acetaminophen conjugate; proton; Hydrogen; Water; Hexadecanoate (n-C16:0); hexanesulfonate; Hg2+; L-histidine; Hesperetin; Hesperetin 3,7-Diglucuronide; Hesperetin 3-O-Glucuronide (Aglycone Of Hesperidin); Hesperetin 3-O-Sulfate; Hesperetin 3-O-Glucuronide 7-Sulfate; Hesperetin 7-O-Glucuronide (Aglycone Of Hesperidin); Hesperetin 7-O-Sulfate; Hesperetin 7-O-Glucuronide 3-Sulfate; Hypoxanthine; ibuprofen-S; ibuprofen acyl glucuronide; L-Idonate; L-isoleucine; Indomethacin; Indomethacin Glucuronide; indole-3-acetate; Indole; Inosine; Indinavir; Indanyl Glucuronide M1; Isethionic acid; Isoniazid; Isosorbide 5-Mononitrate; Isosorbide 5-Mononitrate 2-Beta-D-Glucuronide; potassium; Ketoprofen (2-(3-Benzoylphenyl)Propionic Acid); Ketoprofen Glucuronide; D-lactate; L-lactate; Lactulose; Lactose; L-leucine; Losartan-E3174/ losartan-M6; Losartan; Losartan-N1-glucuronide; Losartan-M4 (glucuronide derivative); Losartan-N2-glucuronide / Losartan-M7; L-lysine; L-malate; Maltose; Maltohexaose; maltotriose; D-Mannose; D-Mannose 6-phosphate; mannotriose (beta-1,4); Midazolam; Midazolam Glucuronide; Midazolam-Glucuronide; methanol; D-Methionine; L-methionine; L-methionyl-L-alanine; L-methionine-R-sulfoxide; L-Methionine Sulfoxide; magnesium; Misonidazole; Misonidazole Glucuronide; Mn2+; D-Mannitol; 3-(n-Morpholino)Propanesulfonic Acid; Menaquinone 7; Menaquinone 8; Morphine; Morphine 3-Glucuronide; Morphine 6-Glucuronide; methanesulfonate; Metronidazole; Metronidazole Beta-D-Glucuronide; Sodium; Nicotinate; Nicotinamide; Nitrosochloramphenicol; Ammonium; NMN; Nitrite; Nitrate; Nisoldipine (M5); Nisoldipine (M5) Glucuronide; Norverapamil; Norverapamil Glucuronide; Nitrazepam, Benzalin, Neozepam; O2; octadecanoate (n-C18:0); O-Desmethylepigalantamine; O-Desmethylepigalantamine Glucuronide; O-Desmethylgalantamine; O-Desmethylgalantamine Glucuronide; Etravarine Monohydroxylated (M1, M2, M3); Etravarine Monohydroxylated Glucuronide (M7); P-Hydroxyphenobarbital; Phenobarbital O-Glucuronide; Ornithine; oxalate(2-); phenylacetate; Lead; p-Cresol; L-phenylalanine; Protoheme; p-hydroxyphenylpropionic acid; 3-(3-Hydroxyphenyl)Propionate Glucuronide; Phenacetin Glucuronide; hydrogenphosphate; Pimelate; (R)-Pantothenate; Propionate; Diphosphate; Phenylpropanoate; L-proline; Probenecid; Probenecid Acyl Beta-D-Glucuronide; Prontosil; Prontosil Glucuronide; Propranolol; Propranolol Glucuronide; Paroxetine Mi; Paroxetine Mii; Paroxetine Mii Glucuronide; Paroxetine Mi Glucuronide; Putrescine; pitavastatin; pitavastatin-glucuronide; pravastatin; pravastatin glucuronide; Pyridoxamine; Pyridoxal; Pyridoxine.
Boundary reactions, extracellular space, both ways: R406; Lactam N-Glucuronide Of R406; R529; Glucuronide R529; R788 (Fostamatinib); Regorafenib; regorafenib-N-ß-glucuronide; Repaglinide; Repaglinide Acyl-Beta-D-Glucuronide; D-ribose; Riboflavin; L-Rhamnose; SKF 104557 (N-Despropyl Ropinirole); SKF 104557 Carbamyl Glucuronide; SKF 96990; SKF 96990 Glucuronide; Hydroxy Ropinirole; SKF 89124 Glucuronide; rosuvastatin; rosuvastatin-glucuronide; Salicin; Sb-611855 (Intermediate Of M3); Sb_Y (Intermediate Of M4); D-glucitol; SCH 488128; SCH 57871; SCH 57871 Glucuronide; selenate; selenite; D-serine; L-serine; Nw 1689 (N-Dealkylated Safinamide); Nw 1689 Acyl Glucuronide; Sulfathiazole; Sulfathiazole Glucuronide; Siroheme; simvastatin-acyl-glucuronide; 2-Sulfamoylacetylphenol; 2-Sulfamoylacetylphenol Glucuronide; simvastatin dihydroxy acid form; SN-38; SN38 glucuronide; sulfate; Spermidine; Sulfinpyrazone; Sulfinpyrazone Glucuronide; Sulfinpyrazone Sulfone; Sulfinpyrazone Sulfone Glucuronide; Sitagliptin; Sitagliptin M3 (Ether Glucuronide Conjugate Of A Hydroxylated Derivative); Sitagliptin M4 (N-Carbomyl Glucuronide Conjugate); Succinate; Sucrose; sulfoacetate; D-Tagaturonate; N-(2-Methyl-3-Chlorophenyl)-Anthranilic Acid; Taurine; taurocholate; taurochenodeoxycholate; Taurodeoxycholic acid; Troglitazone; Troglitazone Glucuronide; 5,6,7,8-Tetrahydrofolate; Thiamin; L-threonine; thiomethyl-sulphoxide-conjugate-acetaminophen; Thymidine; Tolfenamic Acid; Tolfenamic Acid 1A; Tolfenamic Acid 1B; Tolfenamic Acid 1X; Tolfenamic Acid 2; Tolfenamic Acid 2A; Tolfenamic Acid 3; Tolfenamic Acid 4; N-(2-Hydroxymethyl-3-Chlorophenyl)-Anthranilic Acid; N-(2-Hydroxymethyl-3-Chloro-4-Hydroxyphenyl)-Anthranilic Acid; N-(2-Formyl-3-Chlorophenyl) Anthranilic Acid; N-(2-Methyl-3- Chloro-4-Hydroxyphenyl)-Anthranilic Acid; Tolfenamic Acid M4A; N-(2-Methyl-3-Chloro-5-Hydroxyphenyl)-Anthranilic Acid; Tolfenamic Acid M5A; Tolfenamic Acid M5B; N-(2-Carboxy-3-Chlorophenyl)-Anthranilic Acid; N-(2-Methyl-3-Chloro-4-Metoxyphenyl)-Anthranilic Acid; Telmisartan; Telmisartan Glucuronide; trimethylamine; thiomethyl-conjugate-acetaminophen; Trimethylamine N-oxide; Tolcapone; Tolcapone N-Acetyl Amino Metabolite; Tolcapone N-Acetyl Amino Glucuronide; Tolcapone Amine Derivative; Tolcapone Amine Glucuronide; Tolcapone 3-Beta-D-Glucuronide; Tempol 1-O-Glucuronide And 4-O-Glucoside; Tempol 4-O-Glucoside; Tempol 4-O-Glucuronide; Tempol Hydroxylamine; Trehalose; L-tryptophan; thiomethyl-sulphoxide-acetaminophen-glucuronide; thiosulfate(2-); tetradecanoate (n-C14:0); L-tyrosine; uracil; Uridine; L-valine; Xanthine; aldehydo-D-xylose; Zinc.